One subsystem of iSM517 (mathomics/ecosystem), a genome-scale metabolic model of an organism or community that the file does not name: 11 reactions and 14 genes.
The model file names no subsystems; reactions are grouped by the subsystem or pathway that their identifiers have in BiGG, VMH, KEGG or MetaCyc, so a group may be only a fragment of its pathway.

1. cut_Glycolaldehyde dehydrogenase, EC 1.2.1.21
   cut_H2O + cut_Nicotinamide adenine dinucleotide + cut_Glycolaldehyde → cut_Glycolate + cut_Nicotinamide adenine dinucleotide - reduced + 2 cut_H+  (cytosol)
   Genes: B471_RS0115620 or B471_RS0119455

2. cut_Methenyltetrahydrofolate cyclohydrolase, EC 1.5.1.15, 3.5.4.9
   cut_H2O + cut_5,10-Methenyltetrahydrofolate ⇌ cut_10-Formyltetrahydrofolate + cut_H+  (cytosol)
   Genes: B471_RS0101840

3. cut_Formyltetrahydrofolate deformylase, EC 3.5.1.10
   cut_H2O + cut_10-Formyltetrahydrofolate → cut_Formate + cut_5,6,7,8-Tetrahydrofolate + cut_H+  (cytosol)
   Genes: B471_RS0103250

4. cut_Formate-tetrahydrofolate ligase, EC 6.3.4.3
   cut_Formate + cut_5,6,7,8-Tetrahydrofolate + cut_ATP → cut_ADP + cut_Phosphate + cut_10-Formyltetrahydrofolate  (cytosol)
   Genes: B471_RS0106145

5. cut_TetrahydrofolateL glutamate gamma ligase  ADP forming, EC 6.3.2.17
   cut_5,6,7,8-Tetrahydrofolate + cut_L-Glutamate + cut_ATP ⇌ cut_Tetrahydrofolyl Glu 2 C24H27N8O9 + cut_ADP + cut_Phosphate + cut_H+  (cytosol)
   Genes: B471_RS0119120

6. cut_5 10 methylenetetrahydrofolatereductase  NADPH, EC 1.5.1.20
   cut_Nicotinamide adenine dinucleotide phosphate - reduced + cut_5,10-Methylenetetrahydrofolate + 2 cut_H+ → cut_5-Methyltetrahydrofolate + cut_Nicotinamide adenine dinucleotide phosphate  (cytosol)
   Genes: B471_RS21850

7. cut_Methylenetetrahydrofolate dehydrogenase (NADP), EC 1.5.1.5
   cut_Nicotinamide adenine dinucleotide phosphate + cut_5,10-Methylenetetrahydrofolate ⇌ cut_Nicotinamide adenine dinucleotide phosphate - reduced + cut_5,10-Methenyltetrahydrofolate  (cytosol)
   Genes: B471_RS0101840

8. cut_FOLR2, EC 1.5.1.3
   cut_Nicotinamide adenine dinucleotide phosphate - reduced + cut_Folate → cut_Nicotinamide adenine dinucleotide phosphate + cut_7,8-Dihydrofolate  (cytosol)

9. cut_Glycine Cleavage System, EC 1.4.4.2, 1.8.1.4, 2.1.2.10
   cut_Glycine + cut_Nicotinamide adenine dinucleotide + cut_5,6,7,8-Tetrahydrofolate → cut_5,10-Methylenetetrahydrofolate + cut_Nicotinamide adenine dinucleotide - reduced + cut_CO2 + cut_Ammonium  (cytosol)
   Genes: B471_RS0101945 and B471_RS0101935 and B471_RS0101940 and B471_RS0101950 and B471_RS0110920

10. cut_HPPK
   cut_2 Amino 4 hydroxy 6 hydroxymethyl 7 8 dihydropteridine C7H9N5O2 + cut_ATP → cut_AMP + cut_2 Amino 4 hydroxy 6 hydroxymethyl 7 8 dihydropteridine diphosphate C7H8N5O8P2 + cut_H+  (cytosol)
   Genes: B471_RS0107765

11. cut_FOLD3, EC 2.5.1.15
   cut_2 Amino 4 hydroxy 6 hydroxymethyl 7 8 dihydropteridine diphosphate C7H8N5O8P2 + cut_4-Aminobenzoate → cut_Dihydropteroate + cut_Diphosphate  (cytosol)
   Genes: B471_RS21520

Subsystem: Folate Metabolism